peptidoglycan recycling I in an organism or community that the file does not name
Subsystem of Pelethenecus_faecipullorum_corn_gapFilled_adapted (ParkinsonLab/Chicken_microbiome), a genome-scale metabolic model of an organism or community that the file does not name. It holds 4 reactions and 3 genes.

1. D-Glucosamine 1-phosphate 1,6-phosphomutase, EC 5.4.2.10
   D-Glucosamine1-phosphate ⇌ D-Glucosamine phosphate  (cytosol)
   Genes: k141_123_94864_93674

2. Acetyl-CoA:D-glucosamine-1-phosphate N-acetyltransferase, EC 2.3.1.157
   Acetyl-CoA + D-Glucosamine1-phosphate → H+ + CoA + N-Acetyl-D-glucosamine1-phosphate  (cytosol)
   Genes: k141_123_93668_92385

3. UTP:N-acetyl-alpha-D-glucosamine-1-phosphate uridylyltransferase, EC 2.7.7.23
   UTP + N-Acetyl-D-glucosamine1-phosphate ⇌ PPi + UDP-N-acetylglucosamine  (cytosol)
   Genes: k141_123_93668_92385

4. Phosphoenolpyruvate:UDP-N-acetyl-D-glucosamine 1-carboxyvinyl-transferase, EC 2.5.1.7
   Phosphoenolpyruvate + UDP-N-acetylglucosamine → Phosphate + UDP-N-acetylglucosamine enolpyruvate  (cytosol)
   Genes: k141_111_16301_15069

Genes: k141_123_93668_92385, k141_111_16301_15069, k141_123_94864_93674